De Novo Triacylglycerol Biosynthesis TG(10:0/i-19:0/i-22:0) (SMP0108907, PW109950)

Organism: Bos taurus
Category: Metabolic

Summary
A triglyceride (TG, triacylglycerol, TAG, or triacylglyceride) is an ester derived from glycerol and three fatty acids. Triglycerides are the main constituents of body fat in humans and other animals, as well as vegetable fat. They are also present in the blood to enable the bidirectional transference of adipose fat and blood glucose from the liver, and are a major component of human skin oils (Wikipedia). De novo biosynthesis of triglycerides is also known as the phosphatidic acid pathway, and it is mainly associated with the liver and adipose tissue. All membrane-localized enzymes are coloured dark green in the image. First, dihydroxyacetone phosphate (or glycerone phosphate) from glycolysis is used by the cytosolic enzyme glycerol-3-phosphate dehydrogenase [NAD(+)] to synthesize sn-glycerol 3-phosphate. Second, the mitochondrial outer membrane enzyme glycerol-3-phosphate acyltransferase esterifies an acyl-group to the sn-1 position of sn-glycerol 3-phosphate to form 1-acyl-sn-glycerol 3-phosphate (lysophosphatidic acid or LPA). The next three steps are localized to the endoplasmic reticulum membrane. The enzyme 1-acyl-sn-glycerol-3-phosphate acyltransferase converts LPA into phosphatidic acid (1,2-diacyl-sn-glycerol 3-phosphate) by esterifying an acyl-group to the sn-2 position of the glycerol backbone. Next, magnesium-dependent phosphatidate phosphatase catalyzes the conversion of phosphatidic acid into diacylglycerol. Last, the enzyme diacylglycerol O-acyltransferase synthesizes triacylglycerol from diacylglycerol and a fatty acyl-CoA.

Proteins
Glycerol-3-phosphate dehydrogenase [NAD(+)], cytoplasmic (GPD1, Q5EA88); Dihydroxyacetone phosphate acyltransferase (GNPAT, A4IF87); Lipin 1 (LPIN1, E1BPE8); Diacylglycerol O-acyltransferase 1 (DGAT1, Q8MK44); 1-acyl-sn-glycerol-3-phosphate acyltransferase alpha (AGPAT1, Q95JH2)

Metabolites
Coenzyme A; DG(10:0/i-19:0/0:0); Decanoyl-CoA; Dihydroxyacetone phosphate; Glycerol 3-phosphate; Hydrogen Ion; Isodocosanoyl-CoA; Isononadecanoyl-CoA; LPA(10:0/0:0); NAD; NADH; PA(10:0/i-19:0); Phosphate; TG(10:0/i-19:0/i-22:0); Water

Reactions and transport
1. NADH + Dihydroxyacetone phosphate + Hydrogen Ion => NAD + Glycerol 3-phosphate; enzyme: Glycerol-3-phosphate dehydrogenase [NAD(+)], cytoplasmic (GPD1)
2. Decanoyl-CoA + Glycerol 3-phosphate => Coenzyme A + LPA(10:0/0:0); enzyme: Dihydroxyacetone phosphate acyltransferase (GNPAT)
3. Transport: LPA(10:0/0:0) [Mitochondrial Outer Membrane] => LPA(10:0/0:0) [Endoplasmic Reticulum Membrane]
4. LPA(10:0/0:0) + Isononadecanoyl-CoA => Coenzyme A + PA(10:0/i-19:0); enzyme: 1-acyl-sn-glycerol-3-phosphate acyltransferase alpha (AGPAT1)
5. PA(10:0/i-19:0) + Water => DG(10:0/i-19:0/0:0) + Phosphate; enzyme: Lipin 1 (LPIN1)
6. DG(10:0/i-19:0/0:0) + Isodocosanoyl-CoA => Coenzyme A + TG(10:0/i-19:0/i-22:0); enzyme: Diacylglycerol O-acyltransferase 1 (DGAT1)

Linked pathways
Glycolysis via Dihydroxyacetone phosphate